One subsystem of Path2Models BMID000000142551, a genome-scale metabolic model of Escherichia coli O104:H4 (strain 2009EL-2050): 2 reactions and 4 genes.
The model assigns no subsystems; reactions are grouped by the KEGG pathway of their KEGG reaction, so a group may be only a fragment of its pathway. Arrows are two-way because the pipeline did not curate directions.

1. D-alanine:D-alanine ligase (ADP-forming), EC 6.3.2.4
   H(+) + D-alanyl-D-alanine + ADP + phosphate <=> 2 D-alanine zwitterion + ATP  (intracellular)
   Genes: O3M_19590 or O3M_20995
   KEGG R01150

2. alanine racemase, EC 5.1.1.1
   D-alanine zwitterion <=> L-alanine zwitterion  (intracellular)
   Genes: O3M_14685 or O3M_23510
   KEGG R00401

Subsystem: D-Alanine metabolism